EXC-STARCH-N27 in an organism or community that the file does not name
Subsystem of SRR22360817_bin.27 (ParkinsonLab/Chicken_microbiome), a genome-scale metabolic model of an organism or community that the file does not name. It holds 7 reactions and 5 genes.

1. ATP phosphohydrolase (disaccharide-importing), EC 3.6.3.18, 7.5.2.2
   H2O [cytosol] + ATP [cytosol] + Amylotriose [extracellular space] -> Phosphate [cytosol] + H+ [cytosol] + ADP [cytosol] + Amylotriose [cytosol]
   Genes: k141_210039_7668_6619

2. alpha-amylase, EC 3.2.1.1
   Starch <-> Dextrin  (cytosol)
   Genes: k141_90064_1_1407

3. alpha or beta glcosidase (acting on maltotridecaose), EC 3.2.1.1
   Maltotridecaose-e0 + 6 H2O -> D-Glucose + 6 Maltose  (extracellular space)
   Genes: k141_90064_1_1407

4. Maltose-ABC transport, EC 3.6.3.18, 3.6.3.19, 3.A.1.1.-
   H2O [cytosol] + ATP [cytosol] + Maltose [extracellular space] -> Phosphate [cytosol] + H+ [cytosol] + Maltose [cytosol] + ADP [cytosol]
   Genes: k141_204245_6405_5629 or k141_210039_7683_6652 or k141_88960_13956_13063

5. alpha or beta glcosidase (acting on maltooctaose), EC 3.2.1.1
   3 H2O + Maltooctaose-e0 -> 4 Maltose  (extracellular space)
   Genes: k141_90064_1_1407

6. alpha or beta glcosidase (acting on maltohexose), EC 3.2.1.1
   2 H2O + Maltohexaose-e0 -> 3 Maltose  (extracellular space)
   Genes: k141_90064_1_1407

7. alpha or beta glcosidase (acting on maltoundecaose), EC 3.2.1.1
   5 H2O + Maltoundecaose-e0 -> D-Glucose + 5 Maltose  (extracellular space)
   Genes: k141_90064_1_1407

Genes: k141_204245_6405_5629, k141_210039_7683_6652, k141_88960_13956_13063, k141_210039_7668_6619, k141_90064_1_1407